Path2Models BMID000000140825: D-Glutamine and D-glutamate metabolism
Organism: Selenomonas sputigena (strain ATCC 35185 / DSM 20758 / VPI D19B-28)
6 reactions and 15 genes.
The model assigns no subsystems; reactions are grouped by the KEGG pathway of their KEGG reaction, so a group may be only a fragment of its pathway. Arrows are two-way because the pipeline did not curate directions.

- H(+) + ADP + phosphate + UDP-N-acetylmuramoyl-L-alanyl-D-glutamate(4-) <=> UDP-N-acetylmuramoyl-L-alaninate(3-) + ATP + D-glutamate in the intracellular. UDP-N-acetylmuramoyl-L-alanine:D-glutamate ligase(ADP-forming) (EC 6.3.2.9), encoded by Selsp_1821 or MetaCyc_GCBU_1863_MONOMER.
- L-glutamate <=> D-glutamate in the intracellular. glutamate racemase (EC 5.1.1.3), encoded by Selsp_0904 or MetaCyc_GCBU_927_MONOMER.
- H(+) + UDP-N-acetylmuramoyl-L-alaninate(3-) + ADP + phosphate <=> ATP + L-alanine zwitterion + UDP-N-acetyl-alpha-D-muramate in the intracellular. UDP-N-acetylmuramate:L-alanine ligase (ADP-forming) (EC 6.3.2.8), encoded by Selsp_1819 or MetaCyc_GCBU_1861_MONOMER.
- H2O + L-glutamine zwitterion <=> NH4(+) + L-glutamate in the intracellular. L-Glutamine amidohydrolase (EC 1.4.1.13, 1.4.7.1, 3.5.1.2, 3.5.1.38, 4.3.3.6, 6.3.5.4, 6.3.5.5), encoded by Selsp_0912 or MetaCyc_GCBU_864_MONOMER or MetaCyc_GCBU_978_MONOMER or MetaCyc_GCBU_1605_MONOMER.
- H2O + NADP(+) + L-glutamate <=> H(+) + NH4(+) + 2-oxoglutarate + NADPH in the intracellular. L-Glutamate:NADP+ oxidoreductase (deaminating) (EC 1.4.1.13, 1.4.1.2, 1.4.1.3, 1.4.1.4), encoded by Selsp_0366 or Selsp_0841 or Selsp_1299 or Selsp_1569 or MetaCyc_GCBU_374_MONOMER or MetaCyc_GCBU_864_MONOMER or MetaCyc_GCBU_1605_MONOMER.
- H2O + NAD(+) + L-glutamate <=> H(+) + NADH(2-) + NH4(+) + 2-oxoglutarate in the intracellular. L-glutamate:NAD+ oxidoreductase (deaminating) (EC 1.4.1.2, 1.4.1.3, 1.4.1.4), encoded by Selsp_0366 or Selsp_0841 or Selsp_1299 or Selsp_1569.

Genes: Selsp_0366, Selsp_0841, Selsp_1299, Selsp_1569, MetaCyc_GCBU_374_MONOMER, MetaCyc_GCBU_864_MONOMER, MetaCyc_GCBU_1605_MONOMER, Selsp_1819, MetaCyc_GCBU_1861_MONOMER, Selsp_1821, MetaCyc_GCBU_1863_MONOMER, Selsp_0904, MetaCyc_GCBU_927_MONOMER, Selsp_0912, MetaCyc_GCBU_978_MONOMER